Organism: Saccharomyces cerevisiae
Category: Metabolite Pathway / Metabolic

Reactions:
1. Hydrogen Ion + Glycerone phosphate + NADPH => NADP + Glycerol 3-phosphate
2. (2E)-Hexadecenoyl-CoA + Glycerol 3-phosphate => Coenzyme A + 1-palmitoylglycerol 3-phosphate; catalyst: Glycerol-3-phosphate O-acyltransferase (GPT2, SCT1)
3. Palmityl-CoA + 1-palmitoylglycerol 3-phosphate => Coenzyme A + PA(14:0/16:1(11Z)); catalyst: oleoyl-CoA: lysophosphatidate acyltransferase (LOA1, ALE1, TGL4, SLC1, TGL5)
4. Transport: PA(14:0/16:1(11Z)) [Mitochondrial Outer Membrane] => PA(14:0/16:1(11Z)) [Inner Membrane]; transporter: Ups1/Mdm35p heterodimer (UPS1, MDM35)
5. Transport: PA(14:0/16:1(11Z)) [Endoplasmic Reticulum] => PA(14:0/16:1(11Z)) [Mitochondrial Outer Membrane]; transporter: ERMES COMPLEX (MMM1, MDM12, MDM10, MDM34)
6. PA(14:0/16:1(11Z)) + Cytidine triphosphate + Hydrogen Ion => CDP-DG(14:0/16:1(11Z)) + Pyrophosphate; catalyst: Phosphatidate cytidylyltransferase (CDS1, TAM41); EC 2.7.7.41
7. CDP-DG(14:0/16:1(11Z)) + Glycerol 3-phosphate => Cytidine monophosphate + Hydrogen Ion + PGP(14:0/16:1(11Z)); catalyst: CDP-diacylglycerol--glycerol-3-phosphate 3-phosphatidyltransferase (PGS1); EC 2.7.8.5
8. Water + PGP(14:0/16:1(11Z)) => PG(14:0/16:1(11Z)) + Phosphate; catalyst: Phosphatidylglycerophosphatase GEP4, mitochondrial (GEP4); EC 3.1.3.27
9. PG(14:0/16:1(11Z)) + CDP-DG(16:1(11Z)/26:1(11Z)) => Cytidine monophosphate + CL(14:0/16:1(11Z)/16:1(11Z)/26:1(11Z)) + Hydrogen Ion; catalyst: Cardiolipin synthase (CMP-forming) (CRD1); EC 2.7.8.41
10. CL(14:0/16:1(11Z)/16:1(11Z)/26:1(11Z)) => CL(14:0/16:1(11Z)/16:1(11Z)/26:1(11Z)) (the change is not specified)
11. CL(14:0/16:1(11Z)/16:1(11Z)/26:1(11Z)) => 1-MLCL(0:0/16:0/16:0/16:0); catalyst: lipase Cldp1 (CENPK1137D_3078)
12. 1-MLCL(0:0/16:0/16:0/16:0) => 2-MLCL(16:0/16:0/16:0/0:0)
13. 2-MLCL(16:0/16:0/16:0/0:0) => 2-MLCL(16:0/16:0/16:0/0:0) (the change is not specified)
14. 2-MLCL(16:0/16:0/16:0/0:0) => CL(14:0/16:1(11Z)/16:1(11Z)/26:1(11Z)); catalyst: transacylase Taz1p (CENPK1137D_1833)

Proteins:
Glycerol-3-phosphate O-acyltransferase 2 (GPT2, P36148); Glycerol-3-phosphate O-acyltransferase 1 (SCT1, P32784); acyl-CoA:lyso-phospholipid acyltransferase (ALE1, Q08548); Probable 1-acyl-sn-glycerol-3-phosphate acyltransferase (SLC1, P33333); Lipase 4 (TGL4, P36165); Lysophosphatidic acid:oleoyl-CoA acyltransferase 1 (LOA1, Q06508); Lipase 5 (TGL5, Q12043); CDP-diacylglycerol--glycerol-3-phosphate 3-phosphatidyltransferase (PGS1, P25578); Phosphatidate cytidylyltransferase, mitochondrial (TAM41, P53230); Phosphatidylglycerophosphatase GEP4, mitochondrial (GEP4, P38812); Protein UPS1, mitochondrial (UPS1, Q05776); Mitochondrial distribution and morphology protein 34 (MDM34, P53083); Phosphatidate cytidylyltransferase (CDS1, P38221); Mitochondrial distribution and morphology protein 35 (MDM35, O60200); Maintenance of mitochondrial morphology protein 1 (MMM1, P41800); Mitochondrial distribution and morphology protein 10 (MDM10, P18409); Mitochondrial distribution and morphology protein 12 (MDM12, Q92328); Cardiolipin synthase (CMP-forming) (CRD1, Q07560); lipase Cldp1 (CENPK1137D_3078, N1P9W4); transacylase Taz1p (CENPK1137D_1833, N1NWI7)

Metabolites:
(2E)-Hexadecenoyl-CoA; 1-MLCL(0:0/16:0/16:0/16:0); 1-palmitoylglycerol 3-phosphate; 2-MLCL(16:0/16:0/16:0/0:0); CDP-DG(14:0/16:1(11Z)); CDP-DG(16:1(11Z)/26:1(11Z)); CL(14:0/16:1(11Z)/16:1(11Z)/26:1(11Z)); Coenzyme A; Cytidine monophosphate; Cytidine triphosphate; Glycerol 3-phosphate; Glycerone phosphate; Hydrogen Ion; NADP; NADPH; PA(14:0/16:1(11Z)); PG(14:0/16:1(11Z)); PGP(14:0/16:1(11Z)); Palmityl-CoA; Phosphate; Pyrophosphate; Water

Description:
The biosynthesis of cardiolipin (CL) begins in the endoplasmic reticulum. Glycerone phosphate interacts with an NADPH resulting in the release of NADP and glycerol 3-phosphate. Glycerol 3-phosphate reacts with glycerol-3-phosphate O-acyltransferase resulting in the release of 1-acyl-sn-glycerol 3-phosphate (lysophosphatidic acid or LysoPA). The resulting compound reacts with an acyl-CoA via lysophosphatidate acyltransferase, resulting in the release of a phosphatidic acid (PA or 1,2-diacyl-sn-glycerol 3-phosphate). Phosphatidic acid is transported to the mitochondrial outer membrane. Once in, it gets transported into the mitochondrial inner membrane. The phosphatidic acid reacts with cytidine triphosphate through a phosphatidate cytidyltransferase resulting in the release of a CDP-diacylglycerol (CDP-DG). The resulting compound reacts with a glycerol 3-phosphate through a CDP-diacylglycerol-glycerol-3-phosphate 3-phosphatidyltransferase resulting in the release of cytidine monophosphate and phosphatidylglycerophosphate (PGP). PGP reacts with phosphatidylglycerophosphatase GEP4 resulting in the release of phosphatidylglycerol (PG). PG reacts with a CDP-DG through a cardiolipin synthase resulting in the release of CL and cytidine monophosphate. Cardiolipin remodelling begins with the removal of an acyl chain to form 1-monolysocardiolipin (1-MLCL) via the lipase Cld1p. This is followed by the enzyme Taz1p transferring an acyl chain from a phospholipid (e.g. phosphatidylcholine) to reform cardiolipin.

References:
PMID 8196651, PMID 7961476, PMID 15210723, PMID 7476212, PMID 8789261, PMID 9169874, PMID 11544256, PMID 8196765, PMID 24374639, PMID 7608137, PMID 1332308, PMID 8972579, PMID 8203164

Pathway: Cardiolipin Biosynthesis CL(14:0/16:1(11Z)/16:1(11Z)/26:1(11Z)) (SMP0008217, PW009075)